1126011.4 (emmamglass/PATHGENN): Histidine metabolism
Organism: Listeria monocytogenes 07PF0776
11 reactions and 15 genes.
The model file names no subsystems; reactions are grouped by the subsystem or pathway that their identifiers have in BiGG, VMH, KEGG or MetaCyc, so a group may be only a fragment of its pathway.
Identifiers like cace:CACET_c32540 are KEGG genes, often of other species, which seem to stand in for this genome's matching genes.

reaction | equation | compartment | EC | gene rule | PMID
4-imidazolone-5-propanoate amidohydrolase | 4-Imidazolone-5-propanoate + H2O => N-Formimino-L-glutamate | cytosol | 3.5.2.7 | cace:CACET_c32540 | -
Phosphoribosyladenosine Triphosphate:Pyrophosphate Phosphoribosyltransferase | ATP + PRPP => Phosphoribosyl-ATP + PPi + H+ | cytosol | 2.4.2.17 | lmc:Lm4b_00595 or lmf:LMOf2365_0597 | -
Phosphoribosyl-Atp Pyrophosphatase | H2O + Phosphoribosyl-ATP => PPi + 2 H+ + Phosphoribosyl-AMP | cytosol | 3.6.1.31 | lmf:LMOf2365_0590 | -
1-(5-phospho-D-ribosyl)-AMP 1,6-hydrolase | Phosphoribosyl-AMP + H2O <=> phosphoribosylformiminoaicar-phosphate | cytosol | 3.5.4.19 | lmf:LMOf2365_0591 | -
1-(5-Phosphoribosyl)-5-[(5-Phosphoribosylamino)Methylideneamino]Imidazole-4-Carboxamide Ketol-Isomerase | phosphoribosylformiminoaicar-phosphate <=> phosphoribulosylformimino-AICAR-phosphate | cytosol | 5.3.1.16 | lmc:Lm4b_00590 or cbae:COR50_10460 | -
GLUTAMIDOTRANS-RXN | L-Glutamine + phosphoribulosylformimino-AICAR-phosphate => D-erythro-imidazol-glycerol-phosphate + L-Glutamate + H+ + AICAR | cytosol | 2.4.2.-, 4.1.3.-, 4.3.2.10 | lmf:LMOf2365_0592 or lmf:LMOf2365_0594 | -
5-Amino-2-oxopentanoate:2-oxoglutarate aminotransferase | imidazole acetol-phosphate + L-Glutamate <=> L-histidinol-phosphate + 2-Oxoglutarate | cytosol | 2.6.1.9 | lmc:Lm4b_01942 or srd:SD10_01250 | -
HISTIDPHOS-RXN | H2O + L-histidinol-phosphate => L-Histidinol + Phosphate | cytosol | 3.1.3.15 | lmc:Lm4b_00596 or roo:G5S37_31840 | -
Histidinol dehydrogenase | NAD + L-Histidinol <=> NADH + H+ + L-Histidinal | cytosol | 1.1.1.23 | lmf:LMOf2365_0596 | -
Histidinal dehydrogenase | L-Histidinal + H2O + NAD <=> L-Histidine + NADH + 2 H+ | cytosol | 1.1.1.23 | lmf:LMOf2365_0596 | -
D-erythro-1-(Imidazol-4-yl)glycerol 3-phosphate hydro-lyase | D-erythro-imidazol-glycerol-phosphate => H2O + imidazole acetol-phosphate | cytosol | 4.2.1.19 | lmf:LMOf2365_0595 | -